Nucleotide metabolism - Leptolyngbya sp. BL0902
KEGG pathway lepb01232
Organism: Leptolyngbya sp. BL0902 (Prokaryotes > Bacteria > Cyanobacteriota > Leptolyngbya)
The steps and any description are KEGG's general ones. This genome's genes are matched to them by orthology.
Only part of this genome's gene assignments is listed here.
Class: Pathway map

Reactions:
- dTMP => dTDP. ATP + dTMP <=> ADP + dTDP (R02094, EC 2.7.4.9). Catalysed by dTMP kinase: GFS31_35880.
- UTP => CTP. ATP + UTP + Ammonia <=> ADP + Orthophosphate + CTP (R00571, EC 6.3.4.2). Catalysed by CTP synthase: GFS31_18780.
- UTP => CTP. ATP + UTP + L-Glutamine + H2O <=> ADP + Orthophosphate + CTP + L-Glutamate (R00573, EC 6.3.4.2). Catalysed by CTP synthase: GFS31_18780.
- Cytosine => Uracil. Cytosine + H2O <=> Uracil + Ammonia (R00974, EC 3.5.4.1). Catalysed by cytosine/creatinine deaminase: GFS31_25070.
- CMP <=> CDP. ATP + CMP <=> ADP + CDP (R00512, EC 2.7.4.25). Catalysed by pantoate ligase / CMP/dCMP kinase: GFS31_25920.
- dUMP => dUDP. ATP + dUMP <=> ADP + dUDP (R02098, EC 2.7.4.9). Catalysed by dTMP kinase: GFS31_35880.
- dCMP <=> dCDP. ATP + dCMP <=> ADP + dCDP (R01665, EC 2.7.4.25). Catalysed by pantoate ligase / CMP/dCMP kinase: GFS31_25920.
- dCTP => dUTP. dCTP + H2O <=> dUTP + Ammonia (R02325, EC 3.5.4.13). Catalysed by dCTP deaminase: GFS31_26970.
